One subsystem of GCF_009876425.1 (pascalaldo/bigg_models_data), a genome-scale metabolic model of an organism or community that the file does not name: 124 reactions and 176 genes (part 2 of 2).
The model file names no subsystems; reactions are grouped by the subsystem or pathway that their identifiers have in BiGG, VMH, KEGG or MetaCyc, so a group may be only a fragment of its pathway.

62. L leucine reversible transport via proton symport
   H+ [extracellular space] + L-Leucine [extracellular space] => H+ [cytosol] + L-Leucine [cytosol]
   Genes: CLOINNGCF_009876425_12395 or CLOINNGCF_009876425_20060 or (CLOINNGCF_009876425_12390 and CLOINNGCF_009876425_12395)
   MetaNetX MNXR101055

63. Tripeptide transport
   ATP [cytosol] + H2O [cytosol] + Lysine-glutamine-glycine tripeptide [extracellular space] => ADP [cytosol] + H+ [cytosol] + Lysine-glutamine-glycine tripeptide [cytosol] + Phosphate [cytosol]

64. MALTHPabc
   ATP [cytosol] + H2O [cytosol] + Maltoheptaose [extracellular space] => ADP [cytosol] + H+ [cytosol] + Maltoheptaose [cytosol] + Phosphate [cytosol]
   Genes: CLOINNGCF_009876425_12405
   MetaNetX MNXR101352

65. Maltohexaose transport via ABC system
   ATP [cytosol] + H2O [cytosol] + Maltohexaose [extracellular space] => ADP [cytosol] + H+ [cytosol] + Maltohexaose [cytosol] + Phosphate [cytosol]
   Genes: CLOINNGCF_009876425_01425
   MetaNetX MNXR101353

66. Maltotriose transport via ABC system, EC 3.6.3
   ATP [cytosol] + H2O [cytosol] + Maltotriose [extracellular space] => ADP [cytosol] + H+ [cytosol] + Maltotriose [cytosol] + Phosphate [cytosol]
   Genes: CLOINNGCF_009876425_01425
   MetaNetX MNXR101358

67. Maltose transport via ABC system, EC 3.6.3.19
   ATP [cytosol] + H2O [cytosol] + Maltose [extracellular space] => ADP [cytosol] + H+ [cytosol] + Maltose [cytosol] + Phosphate [cytosol]
   Genes: CLOINNGCF_009876425_01425 or CLOINNGCF_009876425_01440 or CLOINNGCF_009876425_12405 or (CLOINNGCF_009876425_01155 and CLOINNGCF_009876425_01160 and CLOINNGCF_009876425_04020)
   Rhea 22132, 22133; MetaNetX MNXR101362

68. Maltose transport via PEP:Pyr PTS
   Maltose [extracellular space] + Phosphoenolpyruvate [cytosol] => Maltose 6'-phosphate [cytosol] + Pyruvate [cytosol]
   Genes: (CLOINNGCF_009876425_14035 and CLOINNGCF_009876425_18670) or (CLOINNGCF_009876425_05920 and CLOINNGCF_009876425_09475 and CLOINNGCF_009876425_12850) or (CLOINNGCF_009876425_09475 and CLOINNGCF_009876425_10915 and CLOINNGCF_009876425_12220 and CLOINNGCF_009876425_12850)
   MetaNetX MNXR101363

69. Malate HNa lactate antiporter
   2 H+ [extracellular space] + L-Lactate [cytosol] + L-Malate [extracellular space] + Sodium [cytosol] => 2 H+ [cytosol] + L-Lactate [extracellular space] + L-Malate [cytosol] + Sodium [extracellular space]
   Genes: CLOINNGCF_009876425_18310
   MetaNetX MNXR101369

70. Na+/malate symporter
   L-Malate [extracellular space] + Sodium [extracellular space] => L-Malate [periplasm] + Sodium [periplasm]
   MetaNetX MNXR101368

71. D-mannose transport via PEP:Pyr PTS
   D-Mannose [extracellular space] + Phosphoenolpyruvate [cytosol] => D-Mannose 6-phosphate [cytosol] + Pyruvate [cytosol]
   Genes: (CLOINNGCF_009876425_00765 and CLOINNGCF_009876425_12240) or (CLOINNGCF_009876425_03925 and CLOINNGCF_009876425_12240) or (CLOINNGCF_009876425_06075 and CLOINNGCF_009876425_10460) or (CLOINNGCF_009876425_02140 and CLOINNGCF_009876425_02145 and CLOINNGCF_009876425_07115) or (CLOINNGCF_009876425_09475 and CLOINNGCF_009876425_10925 and CLOINNGCF_009876425_12850) or (CLOINNGCF_009876425_09475 and CLOINNGCF_009876425_10930 and CLOINNGCF_009876425_12850) or (CLOINNGCF_009876425_09475 and CLOINNGCF_009876425_10935 and CLOINNGCF_009876425_12850) or (CLOINNGCF_009876425_09475 and CLOINNGCF_009876425_12850 and CLOINNGCF_009876425_18870) or (CLOINNGCF_009876425_03930 and CLOINNGCF_009876425_09475 and CLOINNGCF_009876425_12220 and CLOINNGCF_009876425_12850) or (CLOINNGCF_009876425_08265 and CLOINNGCF_009876425_11280 and CLOINNGCF_009876425_12495 and CLOINNGCF_009876425_14115) or (CLOINNGCF_009876425_11380 and CLOINNGCF_009876425_16810 and CLOINNGCF_009876425_17575 and CLOINNGCF_009876425_18395) or (CLOINNGCF_009876425_21465 and CLOINNGCF_009876425_21470 and CLOINNGCF_009876425_21475 and CLOINNGCF_009876425_21485)
   MetaNetX MNXR101401

72. L-Methionine S-oxide transport via ABC system
   ATP [cytosol] + H2O [cytosol] + L-Methionine Sulfoxide [extracellular space] => ADP [cytosol] + H+ [cytosol] + L-Methionine Sulfoxide [cytosol] + Phosphate [cytosol]
   Genes: CLOINNGCF_009876425_07015

73. L-Methionine R-oxide transport via ABC system
   ATP [cytosol] + H2O [cytosol] + L-methionine-R-sulfoxide [extracellular space] => ADP [cytosol] + H+ [cytosol] + L-methionine-R-sulfoxide [cytosol] + Phosphate [cytosol]
   Genes: CLOINNGCF_009876425_07015

74. L methionine S oxide transport via ABC system
   ATP [cytosol] + H2O [cytosol] + L Methionine S oxide [extracellular space] => ADP [cytosol] + H+ [cytosol] + L Methionine S oxide [cytosol] + Phosphate [cytosol]
   Genes: CLOINNGCF_009876425_07025 or CLOINNGCF_009876425_07790
   MetaNetX MNXR101482

75. L-methionine transport via ABC system
   ATP [cytosol] + H2O [cytosol] + L-Methionine [extracellular space] => ADP [cytosol] + H+ [cytosol] + L-Methionine [cytosol] + Phosphate [cytosol]
   Genes: CLOINNGCF_009876425_03285 or CLOINNGCF_009876425_07025 or CLOINNGCF_009876425_07790 or CLOINNGCF_009876425_10530 or CLOINNGCF_009876425_10535 or CLOINNGCF_009876425_12795 or (CLOINNGCF_009876425_07015 and CLOINNGCF_009876425_12795) or (CLOINNGCF_009876425_07020 and CLOINNGCF_009876425_07025)
   Rhea 29779, 29780; MetaNetX MNXR101489

76. Magnesium transport in/out via permease (no H+)
   Magnesium [cytosol] <=> Magnesium [extracellular space]
   Genes: CLOINNGCF_009876425_03155 or CLOINNGCF_009876425_06835 or CLOINNGCF_009876425_08020 or CLOINNGCF_009876425_10195 or CLOINNGCF_009876425_14910 or CLOINNGCF_009876425_16555
   Rhea 29827, 29828; MetaNetX MNXR101507

77. Mannitol transport via PEP:Pyr PTS
   D-Mannitol [extracellular space] + Phosphoenolpyruvate [cytosol] => D-Mannitol 1-phosphate [cytosol] + Pyruvate [cytosol]
   Genes: CLOINNGCF_009876425_15245 or (CLOINNGCF_009876425_09475 and CLOINNGCF_009876425_12850) or (CLOINNGCF_009876425_09475 and CLOINNGCF_009876425_12850 and CLOINNGCF_009876425_15245) or (CLOINNGCF_009876425_09475 and CLOINNGCF_009876425_12850 and CLOINNGCF_009876425_15250)
   MetaNetX MNXR101677

78. Manganese transport via ABC system, EC 3.6.3.35
   ATP [cytosol] + H2O [cytosol] + Manganese [extracellular space] => ADP [cytosol] + H+ [cytosol] + Manganese [cytosol] + Phosphate [cytosol]
   Genes: CLOINNGCF_009876425_00335 or CLOINNGCF_009876425_20795
   Rhea 17365, 17366; MetaNetX MNXR101680

79. Methanesulfonate transport via ABC system
   ATP [cytosol] + H2O [cytosol] + Methanesulfonate [extracellular space] => ADP [cytosol] + H+ [cytosol] + Methanesulfonate [cytosol] + Phosphate [cytosol]
   Genes: CLOINNGCF_009876425_21375
   MetaNetX MNXR101741

80. Sodium proton antiporter (H:NA is 2)
   2 H+ [extracellular space] + Sodium [cytosol] => 2 H+ [cytosol] + Sodium [extracellular space]
   Genes: CLOINNGCF_009876425_03525
   Rhea 29251, 29252; MetaNetX MNXR101915

81. Ammonia ireversible transport (periplasm)
   H+ [periplasm] + Ammonium [periplasm] => H+ [cytosol] + Ammonium [cytosol]
   Genes: CLOINNGCF_009876425_04750
   MetaNetX MNXR101953

82. Phosphate transport via ABC system, EC 3.6.3.27
   ATP [cytosol] + H2O [cytosol] + Phosphate [extracellular space] => ADP [cytosol] + H+ [cytosol] + 2 Phosphate [cytosol]
   Genes: CLOINNGCF_009876425_11180 or CLOINNGCF_009876425_11950 or CLOINNGCF_009876425_15375 or CLOINNGCF_009876425_15380 or CLOINNGCF_009876425_15385 or (CLOINNGCF_009876425_15370 and CLOINNGCF_009876425_15385)
   Rhea 24440, 24441; MetaNetX MNXR102870

83. Tripeptide Opp3 transport
   ATP [cytosol] + H2O [cytosol] + Proline-histidine-glutamine tripeptide [extracellular space] => ADP [cytosol] + H+ [cytosol] + Phosphate [cytosol] + Proline-histidine-glutamine tripeptide [cytosol]
   Genes: CLOINNGCF_009876425_00870

84. L-proline transport via ABC system
   ATP [cytosol] + H2O [cytosol] + L-Proline [extracellular space] => ADP [cytosol] + H+ [cytosol] + Phosphate [cytosol] + L-Proline [cytosol]
   Genes: CLOINNGCF_009876425_03285 or CLOINNGCF_009876425_07790 or CLOINNGCF_009876425_10530 or CLOINNGCF_009876425_10535 or CLOINNGCF_009876425_15795 or (CLOINNGCF_009876425_02365 and CLOINNGCF_009876425_15800)
   Rhea 29815, 29816; MetaNetX MNXR103210

85. Putrescine transport via ABC system, EC 3.6.3.31
   ATP [cytosol] + H2O [cytosol] + Putrescine [extracellular space] => ADP [cytosol] + H+ [cytosol] + Phosphate [cytosol] + Putrescine [cytosol]
   Genes: CLOINNGCF_009876425_18245 or CLOINNGCF_009876425_19560 or (CLOINNGCF_009876425_17675 and CLOINNGCF_009876425_18145) or (CLOINNGCF_009876425_17675 and CLOINNGCF_009876425_18245) or (CLOINNGCF_009876425_17675 and CLOINNGCF_009876425_17680 and CLOINNGCF_009876425_17685)
   Rhea 29995, 29996; MetaNetX MNXR103338

86. Agmatine/putrescine antiporter (periplasm)
   Agmatine [periplasm] + Putrescine [cytosol] <=> Agmatine [cytosol] + Putrescine [periplasm]
   MetaNetX MNXR95553

87. Riboflavin transport in via proton symport
   H+ [extracellular space] + Riboflavin C17H20N4O6 [extracellular space] => H+ [cytosol] + Riboflavin C17H20N4O6 [cytosol]
   Genes: CLOINNGCF_009876425_17745 or (CLOINNGCF_009876425_18200 and CLOINNGCF_009876425_18205 and CLOINNGCF_009876425_18210)
   MetaNetX MNXR104030

88. Salicin transport via PEP:Pyr PTS
   Phosphoenolpyruvate [cytosol] + Salicin [extracellular space] => Pyruvate [cytosol] + Salicin 6-phosphate [cytosol]
   Genes: CLOINNGCF_009876425_02315 or (CLOINNGCF_009876425_09475 and CLOINNGCF_009876425_12850) or (CLOINNGCF_009876425_09475 and CLOINNGCF_009876425_12850 and CLOINNGCF_009876425_18175)
   MetaNetX MNXR104266

89. Tripeptide transport
   ATP [cytosol] + H2O [cytosol] + Serine-glutamine-glycine tripeptide [extracellular space] => ADP [cytosol] + H+ [cytosol] + Phosphate [cytosol] + Serine-glutamine-glycine tripeptide [cytosol]
   Genes: CLOINNGCF_009876425_00870

90. Siderophore Mediated Iron Acquisition: Staphyloferrin B transport via ABC
   ATP [cytosol] + H2O [cytosol] + Iron bound extracellular staphyloferrin A [extracellular space] => ADP [cytosol] + Fe2+ [cytosol] + H+ [cytosol] + Phosphate [cytosol] + Staphyloferrin A [cytosol]
   Genes: CLOINNGCF_009876425_05330

91. Siderophore Mediated Iron Acquisition: Staphyloferrin A export
   ATP [cytosol] + H2O [cytosol] + Staphyloferrin A [cytosol] => ADP [cytosol] + H+ [cytosol] + Phosphate [cytosol] + Staphyloferrin A [extracellular space]
   Genes: CLOINNGCF_009876425_05330

92. STFRNAt
   Staphyloferrin A [cytosol] => Staphyloferrin A [extracellular space]
   Genes: CLOINNGCF_009876425_17710

93. Sulfate transport in via proton symport
   H+ [extracellular space] + Sulfate [extracellular space] => H+ [cytosol] + Sulfate [cytosol]
   Genes: CLOINNGCF_009876425_06730
   Rhea 28574, 28575; MetaNetX MNXR104466

94. Spermidine transport via ABC system, EC 3.6.3.31
   ATP [cytosol] + H2O [cytosol] + Spermidine [extracellular space] => ADP [cytosol] + H+ [cytosol] + Phosphate [cytosol] + Spermidine [cytosol]
   Genes: CLOINNGCF_009876425_17675 or CLOINNGCF_009876425_17685 or CLOINNGCF_009876425_19560 or (CLOINNGCF_009876425_17675 and CLOINNGCF_009876425_18145) or (CLOINNGCF_009876425_17675 and CLOINNGCF_009876425_18245)
   Rhea 29999, 30000; MetaNetX MNXR104494

95. Sucrose transport via PEP:Pyr PTS
   Phosphoenolpyruvate [cytosol] + Sucrose [extracellular space] => Pyruvate [cytosol] + Sucrose 6-phosphate [cytosol]
   Genes: CLOINNGCF_009876425_14425 or (CLOINNGCF_009876425_09475 and CLOINNGCF_009876425_12850) or (CLOINNGCF_009876425_09475 and CLOINNGCF_009876425_12540 and CLOINNGCF_009876425_12850)
   MetaNetX MNXR104643

96. Sulfoacetate transport via ABC system
   ATP [cytosol] + H2O [cytosol] + Sulfoacetate [extracellular space] => ADP [cytosol] + H+ [cytosol] + Phosphate [cytosol] + Sulfoacetate [cytosol]
   Genes: CLOINNGCF_009876425_21375
   MetaNetX MNXR104645

97. Sulfate transport via ABC system, EC 3.6.3.25
   ATP [cytosol] + H2O [cytosol] + Sulfate [extracellular space] => ADP [cytosol] + H+ [cytosol] + Phosphate [cytosol] + Sulfate [cytosol]
   Genes: CLOINNGCF_009876425_08195 or CLOINNGCF_009876425_18245 or CLOINNGCF_009876425_19560
   Rhea 10192, 10193; MetaNetX MNXR104655

98. Sulfur diffusion
   Sulfur [extracellular space] <=> Sulfur [cytosol]
   Genes: none (spontaneous)
   MetaNetX MNXR138845

99. Trehalose transport via PEP:Pyr PTS, EC 2.7.1.69
   Phosphoenolpyruvate [cytosol] + Trehalose [extracellular space] => Pyruvate [cytosol] + Alpha,alpha'-Trehalose 6-phosphate [cytosol]
   Genes: CLOINNGCF_009876425_09475 and CLOINNGCF_009876425_12850
   MetaNetX MNXR104931

100. Uracil transport in via proton symport
   H+ [extracellular space] + Uracil [extracellular space] => H+ [cytosol] + Uracil [cytosol]
   Genes: CLOINNGCF_009876425_07535
   Rhea 29239, 29240; MetaNetX MNXR105148

101. L-valine transport via ABC system
   ATP [cytosol] + H2O [cytosol] + L-Valine [extracellular space] => ADP [cytosol] + H+ [cytosol] + Phosphate [cytosol] + L-Valine [cytosol]
   Genes: CLOINNGCF_009876425_03285 or CLOINNGCF_009876425_07790 or CLOINNGCF_009876425_10530 or CLOINNGCF_009876425_10535 or (CLOINNGCF_009876425_00890 and CLOINNGCF_009876425_00895 and CLOINNGCF_009876425_00900 and CLOINNGCF_009876425_00905 and CLOINNGCF_009876425_00910)
   Rhea 29803, 29804; MetaNetX MNXR105187

102. L valine reversible transport via proton symport
   H+ [extracellular space] + L-Valine [extracellular space] => H+ [cytosol] + L-Valine [cytosol]
   Genes: CLOINNGCF_009876425_12395 or CLOINNGCF_009876425_20060 or (CLOINNGCF_009876425_12390 and CLOINNGCF_009876425_12395)
   MetaNetX MNXR105188

103. Xanthine transport in via proton symport
   H+ [extracellular space] + Xanthine [extracellular space] => H+ [cytosol] + Xanthine [cytosol]
   Genes: CLOINNGCF_009876425_00315
   Rhea 29663, 29664; MetaNetX MNXR105227

104. D-xylose transport via ABC system
   ATP [cytosol] + H2O [cytosol] + D-Xylose [extracellular space] => ADP [cytosol] + H+ [cytosol] + Phosphate [cytosol] + D-Xylose [cytosol]
   Genes: (CLOINNGCF_009876425_04945 and CLOINNGCF_009876425_04955) or (CLOINNGCF_009876425_09455 and CLOINNGCF_009876425_09460 and CLOINNGCF_009876425_09465)
   Rhea 29899, 29900; MetaNetX MNXR105268

105. D-xylose transport in via proton symport
   H+ [extracellular space] + D-Xylose [extracellular space] => H+ [cytosol] + D-Xylose [cytosol]
   Genes: CLOINNGCF_009876425_01445
   Rhea 28959, 28960; MetaNetX MNXR105271

106. Facilitated diffusion
   Folate [extracellular space] => Folate [cytosol]
   Genes: CLOINNGCF_009876425_18200 and CLOINNGCF_009876425_18205 and CLOINNGCF_009876425_18210
   MetaNetX MNXR105408

107. Acetoin transport via ABC system
   R Acetoin [extracellular space] + ATP [cytosol] + H2O [cytosol] => R Acetoin [cytosol] + ADP [cytosol] + H+ [cytosol] + Phosphate [cytosol]
   Genes: CLOINNGCF_009876425_16465 or (CLOINNGCF_009876425_05885 and CLOINNGCF_009876425_12615 and CLOINNGCF_009876425_16460)
   MetaNetX MNXR95424

108. Acetoin efflux  via ABC system
   R Acetoin [cytosol] + ATP [cytosol] + H2O [cytosol] => R Acetoin [extracellular space] + ADP [cytosol] + H+ [cytosol] + Phosphate [cytosol]
   Genes: CLOINNGCF_009876425_05885 and CLOINNGCF_009876425_12615 and CLOINNGCF_009876425_16460
   MetaNetX MNXR95425

109. Choline transport via ABC system
   ATP [cytosol] + Choline [extracellular space] + H2O [cytosol] => ADP [cytosol] + Choline [cytosol] + H+ [cytosol] + Phosphate [cytosol]
   Genes: CLOINNGCF_009876425_04285 or CLOINNGCF_009876425_15795 or CLOINNGCF_009876425_16790 or (CLOINNGCF_009876425_15795 and CLOINNGCF_009876425_21000 and CLOINNGCF_009876425_21005)
   Rhea 38715, 38716; MetaNetX MNXR96691

110. T00114b
   ATP [cytosol] + Choline [cytosol] + H2O [cytosol] => ADP [cytosol] + Choline [extracellular space] + H+ [cytosol] + Phosphate [cytosol]

111. Cobalt (Co+2) transport via diffusion (extracellular to cytoplasm)
   Co2+ [cytosol] <=> Co2+ [extracellular space]
   Genes: CLOINNGCF_009876425_03155 or CLOINNGCF_009876425_06835 or CLOINNGCF_009876425_08020
   Rhea 28578, 28579; MetaNetX MNXR96821

112. Cobalt transport via ABC system
   ATP [cytosol] + Co2+ [extracellular space] + H2O [cytosol] => ADP [cytosol] + Co2+ [cytosol] + H+ [cytosol] + Phosphate [cytosol]
   Genes: (CLOINNGCF_009876425_09445 and CLOINNGCF_009876425_15210) or (CLOINNGCF_009876425_15030 and CLOINNGCF_009876425_15035) or (CLOINNGCF_009876425_18200 and CLOINNGCF_009876425_18205 and CLOINNGCF_009876425_18210)
   Rhea 32779, 32780; MetaNetX MNXR96862

113. Copper transport via ABC system, EC 3.6.3.4
   ATP [cytosol] + Copper [extracellular space] + H2O [cytosol] => ADP [cytosol] + Copper [cytosol] + H+ [cytosol] + Phosphate [cytosol]
   Genes: CLOINNGCF_009876425_01300 or CLOINNGCF_009876425_10970
   Rhea 10376, 10377; MetaNetX MNXR96952

114. Copper export via ATPase, EC 3.6.3.4
   ATP [cytosol] + Copper [cytosol] + H2O [cytosol] => ADP [cytosol] + Copper [extracellular space] + H+ [cytosol] + Phosphate [cytosol]
   Genes: CLOINNGCF_009876425_10970 or CLOINNGCF_009876425_19630
   Rhea 10376, 10377; MetaNetX MNXR96950

115. D-methionine transport via ABC system
   ATP [cytosol] + H2O [cytosol] + D-Methionine [extracellular space] => ADP [cytosol] + H+ [cytosol] + D-Methionine [cytosol] + Phosphate [cytosol]
   Genes: CLOINNGCF_009876425_07025 or CLOINNGCF_009876425_07790 or CLOINNGCF_009876425_12795 or (CLOINNGCF_009876425_07015 and CLOINNGCF_009876425_12780) or (CLOINNGCF_009876425_07015 and CLOINNGCF_009876425_12795) or (CLOINNGCF_009876425_07020 and CLOINNGCF_009876425_07025)
   Rhea 29767, 29768; MetaNetX MNXR101472

116. Methionine antiporter
   H+ [extracellular space] + D-Methionine [cytosol] => H+ [cytosol] + D-Methionine [extracellular space]
   Genes: CLOINNGCF_009876425_09370

117. Nickel transport via ABC system, EC 3.6.3.24
   ATP [cytosol] + H2O [cytosol] + Nickel [extracellular space] => ADP [cytosol] + H+ [cytosol] + Nickel [cytosol] + Phosphate [cytosol]
   Genes: CLOINNGCF_009876425_12780 or CLOINNGCF_009876425_15210 or (CLOINNGCF_009876425_09445 and CLOINNGCF_009876425_15210)
   Rhea 15557, 15558; MetaNetX MNXR101959

118. Nickel transport in/out via permease(noH+)
   Nickel [cytosol] <=> Nickel [extracellular space]
   Genes: CLOINNGCF_009876425_06835
   Rhea 29831, 29832; MetaNetX MNXR101958

119. D-ribose transport via ABC system, EC 3.6.3.17
   ATP [cytosol] + H2O [cytosol] + D-Ribose [extracellular space] => ADP [cytosol] + H+ [cytosol] + Phosphate [cytosol] + D-Ribose [cytosol]
   Genes: CLOINNGCF_009876425_04945 or CLOINNGCF_009876425_04950 or CLOINNGCF_009876425_12405 or CLOINNGCF_009876425_14495 or (CLOINNGCF_009876425_04005 and CLOINNGCF_009876425_04945) or (CLOINNGCF_009876425_01155 and CLOINNGCF_009876425_01160 and CLOINNGCF_009876425_04020) or (CLOINNGCF_009876425_04005 and CLOINNGCF_009876425_04945 and CLOINNGCF_009876425_04955)
   Rhea 29903, 29904; MetaNetX MNXR104034

120. D ribose transport out via ABC system
   ATP [cytosol] + H2O [cytosol] + D-Ribose [cytosol] => ADP [cytosol] + H+ [cytosol] + Phosphate [cytosol] + D-Ribose [extracellular space]
   Genes: CLOINNGCF_009876425_04005 and CLOINNGCF_009876425_04945
   Rhea 29903, 29904; MetaNetX MNXR104035

121. Zinc transport out via antiport
   H+ [extracellular space] + Potassium [extracellular space] + Zinc [cytosol] => H+ [cytosol] + Potassium [cytosol] + Zinc [extracellular space]
   MetaNetX MNXR105279

122. Zinc transport via ABC system, EC 3.6.3.5
   ATP [cytosol] + H2O [cytosol] + Zinc [extracellular space] => ADP [cytosol] + H+ [cytosol] + Phosphate [cytosol] + Zinc [cytosol]
   Genes: CLOINNGCF_009876425_03190 or CLOINNGCF_009876425_09415 or CLOINNGCF_009876425_09535 or CLOINNGCF_009876425_15210 or CLOINNGCF_009876425_15720 or (CLOINNGCF_009876425_09445 and CLOINNGCF_009876425_15210) or (CLOINNGCF_009876425_15720 and CLOINNGCF_009876425_21800)
   Rhea 29795, 29796; MetaNetX MNXR105281

Boundary reactions, extracellular space, both ways: 4-Hydroxy-benzyl alcohol; Coenzyme A.

Subsystem: Transport